Organism: Rattus norvegicus
Category: Metabolite Pathway / Metabolic

Description
A triglyceride (TG, triacylglycerol, TAG, or triacylglyceride) is an ester derived from glycerol and three fatty acids. Triglycerides are the main constituents of body fat in humans and other animals, as well as vegetable fat. They are also present in the blood to enable the bidirectional transference of adipose fat and blood glucose from the liver, and are a major component of human skin oils (Wikipedia). De novo biosynthesis of triglycerides is also known as the phosphatidic acid pathway, and it is mainly associated with the liver and adipose tissue. All membrane-localized enzymes are coloured dark green in the image. First, dihydroxyacetone phosphate (or glycerone phosphate) from glycolysis is used by the cytosolic enzyme glycerol-3-phosphate dehydrogenase [NAD(+)] to synthesize sn-glycerol 3-phosphate. Second, the mitochondrial outer membrane enzyme glycerol-3-phosphate acyltransferase esterifies an acyl-group to the sn-1 position of sn-glycerol 3-phosphate to form 1-acyl-sn-glycerol 3-phosphate (lysophosphatidic acid or LPA). The next three steps are localized to the endoplasmic reticulum membrane. The enzyme 1-acyl-sn-glycerol-3-phosphate acyltransferase converts LPA into phosphatidic acid (1,2-diacyl-sn-glycerol 3-phosphate) by esterifying an acyl-group to the sn-2 position of the glycerol backbone. Next, magnesium-dependent phosphatidate phosphatase catalyzes the conversion of phosphatidic acid into diacylglycerol. Last, the enzyme diacylglycerol O-acyltransferase synthesizes triacylglycerol from diacylglycerol and a fatty acyl-CoA.

Proteins
Glycerol-3-phosphate dehydrogenase [NAD(+)] (Gpd1l, D3ZAP9); Glycerol-3-phosphate acyltransferase 2, mitochondrial (Gpat2, D3ZI76); 1-acylglycerol-3-phosphate O-acyltransferase 1; Lipin 2; Diacylglycerol O-acyltransferase 1 (Dgat1, Q9ERM3)

Metabolites
Coenzyme A; DG(20:0/13:0/0:0); Dihydroxyacetone phosphate; Eicosanoyl-CoA; Glycerol 3-phosphate; Hydrogen Ion; Isotetradecanoyl-CoA; LPA(20:0/0:0); NAD; NADH; PA(20:0/13:0); Phosphate; TG(20:0/13:0/i-14:0); Tridecanoyl-CoA; Water

Reactions
1. NADH + Dihydroxyacetone phosphate + Hydrogen Ion => NAD + Glycerol 3-phosphate; enzyme: Glycerol-3-phosphate dehydrogenase [NAD(+)], cytoplasmic (Gpd1l)
2. Eicosanoyl-CoA + Glycerol 3-phosphate => Coenzyme A + LPA(20:0/0:0); enzyme: Glycerol-3-phosphate acyltransferase 2, mitochondrial (Gpat2)
3. Transport: LPA(20:0/0:0) [Mitochondrial Outer Membrane] => LPA(20:0/0:0) [Endoplasmic Reticulum Membrane]
4. LPA(20:0/0:0) + Tridecanoyl-CoA => Coenzyme A + PA(20:0/13:0); enzyme: 1-acylglycerol-3-phosphate O-acyltransferase 1
5. Water + PA(20:0/13:0) => Phosphate + DG(20:0/13:0/0:0); enzyme: Lipin 2
6. Isotetradecanoyl-CoA + DG(20:0/13:0/0:0) => Coenzyme A + TG(20:0/13:0/i-14:0); enzyme: Diacylglycerol O-acyltransferase (Dgat1)

Linked pathways
Glycolysis via Dihydroxyacetone phosphate

References
PMID 15057822, PMID 22673903

Pathway: De Novo Triacylglycerol Biosynthesis TG(20:0/13:0/i-14:0) (SMP0105403, PW106444)